Tryptophan metabolism in Bacillus cereus ATCC 4342
Subsystem of AGORA2 Bacillus cereus ATCC 4342, a genome-scale metabolic model of Bacillus cereus ATCC 4342, version 2.01. It holds 21 reactions and 46 genes.

1. Acetyl Coenzyme A C-Acetyltransferase, EC 2.3.1.9
   2 Acetyl-CoA <-> Acetoacetyl-CoA + CoA  (cytosol)
   Genes: BF35_RS14445 or (BF35_RS21085 or BF35_RS15930 or BF35_RS23100) or (WP_001077990.1 or BF35_RS23100 or WP_000047987.1 or WP_001206342.1 or WP_000552083.1 or BF35_RS15930 or BF35_RS21085)

2. 2-Aminomuconate Reductase, EC 1.5.1.-
   2-aminomuconate(2-) + H2O + H+ + NADPH -> 2-oxoadipate(2-) + NADP+ + Ammonium  (cytosol)
   Genes: WP_000259554.1

3. anthranilate synthase, EC 4.1.3.27
   chorismate + L-glutamine -> anthranilate + L-glutamate + H+ + Pyruvate  (cytosol)
   Genes: 526977.3.865_2.peg or 526977.3.866_1.peg

4. anthranilate phosphoribosyltransferase, EC 2.4.2.18
   anthranilate + 5-Phospho-alpha-D-ribose 1-diphosphate -> Diphosphate + N-(5-Phospho-D-ribosyl)anthranilate  (cytosol)
   Genes: 526977.3.864_5.peg

5. phosphoribosylanthranilate isomerase, EC 5.3.1.24
   N-(5-Phospho-D-ribosyl)anthranilate <-> 1-(2-Carboxyphenylamino)-1-deoxy-D-ribulose 5-phosphate  (cytosol)
   Genes: 526977.3.862_6.peg

6. indole-3-glycerol-phosphate synthase, EC 4.1.1.48
   1-(2-Carboxyphenylamino)-1-deoxy-D-ribulose 5-phosphate + H+ -> C-(3-Indolyl)-glycerol 3-phosphate + CO2 + H2O  (cytosol)
   Genes: 526977.3.863_9.peg

7. tryptophan synthase (indoleglycerol phosphate), EC 4.2.1.20
   C-(3-Indolyl)-glycerol 3-phosphate + L-serine -> Glyceraldehyde 3-phosphate + H2O + L-tryptophan  (cytosol)
   Genes: 526977.3.860_10.peg or 526977.3.861_11.peg

8. (1S,2R)-1-C-(indol-3-yl)glycerol 3-phosphate, EC 4.2.1.20
   C-(3-Indolyl)-glycerol 3-phosphate <-> Glyceraldehyde 3-phosphate + Indole  (cytosol)
   Genes: (BF35_RS07465 and BF35_RS07470) or BF35_RS18695

9. tryptophan synthase (indole), EC 4.2.1.122, 4.2.1.20
   Indole + L-serine -> H2O + L-tryptophan  (cytosol)
   Genes: (BF35_RS07465 and BF35_RS07470) or BF35_RS18695

10. Tryptophan 2-monooxygenase, EC 1.13.12.3
   O2 + L-tryptophan -> CO2 + H2O + Indole-3-acetamide  (cytosol)
   Genes: BF35_RS03850 or BF35_RS04330

11. L-Tryptophan:Oxygen 2, 3-Oxidoreductase (Decyclizing), EC 1.13.11.11, 1.13.11.52
   O2 + L-tryptophan -> N-formyl-L-kynurenine  (cytosol)
   Genes: (WP_000661967.1 or BF35_RS27440) or (WP_000661967.1 or BF35_RS27440)

12. N-Formyl-L-Kynurenine Amidohydrolase, EC 3.5.1.9
   N-formyl-L-kynurenine + H2O -> L-kynurenine + Formate + H+  (cytosol)
   Genes: BF35_RS27435 or BF35_RS11655

13. anthranilate synthase 2, EC 4.1.3.27
   chorismate + Ammonium -> anthranilate + H2O + H+ + Pyruvate  (cytosol)
   Genes: (BF35_RS07495 and BF35_RS07490) or (WP_000312631.1 or BF35_RS02345)

14. 5-(2-Formylethyl)-4,6-dihydroxypicolinate: NADP+ Oxidoreductase
   5-(beta-Formylethyl)-4,6-dihydroxypicolinate + H2O + NADP+ <-> 5-(beta-Carboxyethyl)-4,6-dihydroxypicolinate + 2 H+ + NADPH  (cytosol)
   Genes: BF35_RS22225 or BF35_RS01965 or WP_000591699.1 or WP_000414855.1

15. 5-(2-Formylethyl)-4,6-dihydroxypicolinate: NAD+ Oxidoreductase
   5-(beta-Formylethyl)-4,6-dihydroxypicolinate + H2O + NAD+ <-> 5-(beta-Carboxyethyl)-4,6-dihydroxypicolinate + 2 H+ + NADH  (cytosol)
   Genes: WP_000591699.1 or WP_000414855.1 or BF35_RS22225 or BF35_RS01965

16. 3-Hydroxy-L-Kynurenine Hydrolase, EC 3.7.1.3
   H2O + 3-hydroxy-L-kynurenine -> 3-hydroxyanthranilate + L-alanine  (cytosol)
   Genes: WP_000276281.1 or BF35_RS27430

17. 3-Hydroxyanthranilate 3, 4-Dioxygenase, EC 1.13.11.6
   3-hydroxyanthranilate + O2 -> cis,cis-2-amino-3-(3-oxoprop-1-enyl)but-2-enedioate + H+  (cytosol)
   Genes: (WP_000047732.1 or BF35_RS03600) or (BF35_RS03600 or WP_000047732.1)

18. Picolinic Acid Decarboxylase, EC 4.1.1.45
   cis,cis-2-amino-3-(3-oxoprop-1-enyl)but-2-enedioate + H+ -> 2-aminomuconate 6-semialdehyde(1-) + CO2  (cytosol)
   Genes: WP_000108805.1

19. Quinolinate Synthase (Eukaryotic)
   cis,cis-2-amino-3-(3-oxoprop-1-enyl)but-2-enedioate -> H2O + H+ + quinolinate(2-)  (cytosol)
   Genes: BF35_RS03600 or WP_000047732.1

20. Catalase, EC 1.11.1.6
   2 3-hydroxyanthranilate + 4 O2 -> Cinnavalininate + 2 Hydrogen peroxide + 4 H+ + 2 superoxide  (cytosol)
   Genes: BF35_RS26095 or BF35_RS09265 or WP_001069154.1 or WP_033692776.1 or BF35_RS07900 or WP_000500344.1

21. serotonin O-methyltransferase
   5-Methyltetrahydrofolate + Serotonin <-> 5-Methoxytryptamine + H+ + 5,6,7,8-Tetrahydrofolate  (cytosol)
   Genes: WP_000428850.1 or BF35_RS07625

Genes: WP_000047732.1, BF35_RS03600, BF35_RS14445, BF35_RS21085, BF35_RS15930, BF35_RS23100, WP_001077990.1, WP_000047987.1, WP_001206342.1, WP_000552083.1, WP_000259554.1, 526977.3.864_5.peg, 526977.3.865_2.peg, 526977.3.866_1.peg, BF35_RS07495, BF35_RS07490, WP_000312631.1, BF35_RS02345, BF35_RS22225, BF35_RS01965, WP_000591699.1, WP_000414855.1, BF35_RS27435, BF35_RS11655, WP_000276281.1, BF35_RS27430, BF35_RS26095, BF35_RS09265, WP_001069154.1, WP_033692776.1, BF35_RS07900, WP_000500344.1, 526977.3.863_9.peg, BF35_RS03850, BF35_RS04330, WP_000108805.1, 526977.3.862_6.peg, WP_000428850.1, BF35_RS07625, WP_000661967.1, BF35_RS27440, 526977.3.860_10.peg, 526977.3.861_11.peg, BF35_RS07465, BF35_RS07470, BF35_RS18695